Opitutus_sp_GAS368 (AuReMe/HoloInteract): sucrose biosynthesis II
Organism: Opitutus sp. GAS368
3 reactions and 4 genes.

1. glucose-6-phosphate isomerase
   α-D-glucose 6-phosphate ⇌ β-D-fructofuranose 6-phosphate  (cytosol)
   Genes: BLU29_RS15975

2. phospho-sugar mutase
   α-D-glucopyranose 1-phosphate ⇌ D-glucopyranose 6-phosphate  (cytosol)
   Genes: BLU29_RS15030

3. 4-alpha-glucanotransferase
   a plant soluble heteroglycan + D-glucopyranose ⇌ a plant soluble heteroglycan + maltose  (cytosol)
   Genes: (BLU29_RS07265) or (BLU29_RS06820)

Genes: BLU29_RS15975, BLU29_RS15030, BLU29_RS07265, BLU29_RS06820